Transport, ABC system in an organism or community that the file does not name
Subsystem of SRR9222033.asm1 (Gibbons-Lab/2021_microbiome_course_data), a genome-scale metabolic model of an organism or community that the file does not name. It holds 21 reactions and 18 genes.
The model file names no subsystems; reactions are grouped by the subsystem or pathway that their identifiers have in BiGG, VMH, KEGG or MetaCyc, so a group may be only a fragment of its pathway.

1. GABA transport via ABC system  periplasm (4ABUTabcpp)
   4-Aminobutanoate [periplasm] + ATP [cytosol] + H2O [cytosol] => 4-Aminobutanoate [cytosol] + ADP [cytosol] + H+ [cytosol] + Phosphate [cytosol]
   Genes: k141_179_78 and k141_75_110 and k141_75_112

2. L Alaninylglutamate  LalaLglu  transport via ABC system  periplasm (ALAGLUabcpp)
   L-alanine-L-glutamate [periplasm] + ATP [cytosol] + H2O [cytosol] => L-alanine-L-glutamate [cytosol] + ADP [cytosol] + H+ [cytosol] + Phosphate [cytosol]
   Genes: (k141_158_8 and k141_164_9 and k141_58_92 and k141_90_8) or (k141_134_6 and k141_158_8 and k141_164_9 and k141_58_92 and k141_90_8)

3. L Alaninylhistidine  Ala His  transport via ABC system  periplasm (ALAHISabcpp)
   L alaninylhistidine [periplasm] + ATP [cytosol] + H2O [cytosol] => ADP [cytosol] + L alaninylhistidine [cytosol] + H+ [cytosol] + Phosphate [cytosol]
   Genes: (k141_158_8 and k141_164_9 and k141_58_92 and k141_90_8) or (k141_134_6 and k141_158_8 and k141_164_9 and k141_58_92 and k141_90_8)

4. L Alaninylleucine  Ala Leu  transport via ABC system  periplasm (ALALEUabcpp)
   L alaninylleucine [periplasm] + ATP [cytosol] + H2O [cytosol] => ADP [cytosol] + L alaninylleucine [cytosol] + H+ [cytosol] + Phosphate [cytosol]
   Genes: (k141_158_8 and k141_164_9 and k141_58_92 and k141_90_8) or (k141_134_6 and k141_158_8 and k141_164_9 and k141_58_92 and k141_90_8)

5. L Alaninylthreonine  Ala thr  transport via ABC system  periplasm (ALATHRabcpp)
   L alaninylthreonine [periplasm] + ATP [cytosol] + H2O [cytosol] => ADP [cytosol] + L alaninylthreonine [cytosol] + H+ [cytosol] + Phosphate [cytosol]
   Genes: (k141_158_8 and k141_164_9 and k141_58_92 and k141_90_8) or (k141_134_6 and k141_158_8 and k141_164_9 and k141_58_92 and k141_90_8)

6. L Alaninyltryptophan  Ala Trp  transport via ABC system  periplasm (ALATRPabcpp)
   L alaninyltryptophan [periplasm] + ATP [cytosol] + H2O [cytosol] => ADP [cytosol] + L alaninyltryptophan [cytosol] + H+ [cytosol] + Phosphate [cytosol]
   Genes: (k141_158_8 and k141_164_9 and k141_58_92 and k141_90_8) or (k141_134_6 and k141_158_8 and k141_164_9 and k141_58_92 and k141_90_8)

7. Carnosine transport via ABC system  periplasm (CARNabcpp)
   ATP [cytosol] + L-Carnosine [periplasm] + H2O [cytosol] => ADP [cytosol] + L-Carnosine [cytosol] + H+ [cytosol] + Phosphate [cytosol]
   Genes: (k141_158_8 and k141_164_9 and k141_58_92 and k141_90_8) or (k141_134_6 and k141_158_8 and k141_164_9 and k141_58_92 and k141_90_8)

8. L Glycinylglutamine  Gly Gln  transport via ABC system  periplasm (GLYGLNabcpp)
   ATP [cytosol] + L glycinylglutamine [periplasm] + H2O [cytosol] => ADP [cytosol] + L glycinylglutamine [cytosol] + H+ [cytosol] + Phosphate [cytosol]
   Genes: (k141_158_8 and k141_164_9 and k141_58_92 and k141_90_8) or (k141_134_6 and k141_158_8 and k141_164_9 and k141_58_92 and k141_90_8)

9. L Glycinylglutamate  Gly Glu  transport via ABC system  periplasm (GLYGLUabcpp)
   ATP [cytosol] + L glycinylglutamate [periplasm] + H2O [cytosol] => ADP [cytosol] + L glycinylglutamate [cytosol] + H+ [cytosol] + Phosphate [cytosol]
   Genes: (k141_158_8 and k141_164_9 and k141_58_92 and k141_90_8) or (k141_134_6 and k141_158_8 and k141_164_9 and k141_58_92 and k141_90_8)

10. L Glycinilglycine  Gly Gly  transport via ABC system  periplasm (GLYGLYabcpp)
   ATP [cytosol] + Glycylglycine [periplasm] + H2O [cytosol] => ADP [cytosol] + Glycylglycine [cytosol] + H+ [cytosol] + Phosphate [cytosol]
   Genes: (k141_158_8 and k141_164_9 and k141_58_92 and k141_90_8) or (k141_134_6 and k141_158_8 and k141_164_9 and k141_58_92 and k141_90_8)

11. L Glycinylmethionine  Gly Met  transport via ABC system  periplasm (GLYMETabcpp)
   ATP [cytosol] + L Glycinylmethionine [periplasm] + H2O [cytosol] => ADP [cytosol] + L Glycinylmethionine [cytosol] + H+ [cytosol] + Phosphate [cytosol]
   Genes: (k141_158_8 and k141_164_9 and k141_58_92 and k141_90_8) or (k141_134_6 and k141_158_8 and k141_164_9 and k141_58_92 and k141_90_8)

12. L Glycinilphenylalanin  Gly Phe  transport via ABC system  periplasm (GLYPHEabcpp)
   ATP [cytosol] + Glycylphenylalanine [periplasm] + H2O [cytosol] => ADP [cytosol] + Glycylphenylalanine [cytosol] + H+ [cytosol] + Phosphate [cytosol]
   Genes: (k141_158_8 and k141_164_9 and k141_58_92 and k141_90_8) or (k141_134_6 and k141_158_8 and k141_164_9 and k141_58_92 and k141_90_8)

13. L Glycinylserine  Gly Ser  transport via ABC system  periplasm (GLYSERabcpp)
   ATP [cytosol] + L glycinylserine [periplasm] + H2O [cytosol] => ADP [cytosol] + L glycinylserine [cytosol] + H+ [cytosol] + Phosphate [cytosol]
   Genes: (k141_158_8 and k141_164_9 and k141_58_92 and k141_90_8) or (k141_134_6 and k141_158_8 and k141_164_9 and k141_58_92 and k141_90_8)

14. L Histidinylglycine  His Gly  transport via ABC system  periplasm (HISGLYabcpp)
   ATP [cytosol] + H2O [cytosol] + L histidinylglycine [periplasm] => ADP [cytosol] + H+ [cytosol] + L histidinylglycine [cytosol] + Phosphate [cytosol]
   Genes: (k141_158_8 and k141_164_9 and k141_58_92 and k141_90_8) or (k141_134_6 and k141_158_8 and k141_164_9 and k141_58_92 and k141_90_8)

15. L Histidinylhistidine  His His  transport via ABC system  periplasm (HISHISabcpp)
   ATP [cytosol] + H2O [cytosol] + L histidinylhistidine [periplasm] => ADP [cytosol] + H+ [cytosol] + L histidinylhistidine [cytosol] + Phosphate [cytosol]
   Genes: (k141_158_8 and k141_164_9 and k141_58_92 and k141_90_8) or (k141_134_6 and k141_158_8 and k141_164_9 and k141_58_92 and k141_90_8)

16. L leucylleucine  leuleu  transport via ABC system  periplasm (LEULEUabcpp)
   ATP [cytosol] + H2O [cytosol] + Leucylleucine [periplasm] => ADP [cytosol] + H+ [cytosol] + Leucylleucine [cytosol] + Phosphate [cytosol]
   Genes: (k141_158_8 and k141_164_9 and k141_58_92 and k141_90_8) or (k141_134_6 and k141_158_8 and k141_164_9 and k141_58_92 and k141_90_8)

17. Phenylacetaldehyde transport via ABC system  periplasm (PACALtabcpp)
   ATP [cytosol] + H2O [cytosol] + Phenylacetaldehyde [periplasm] => ADP [cytosol] + H+ [cytosol] + Phenylacetaldehyde [cytosol] + Phosphate [cytosol]
   Genes: k141_58_62

18. Phenyl ethylamine transport via ABC system  periplasm (PEAtabcpp)
   ATP [cytosol] + H2O [cytosol] + Phenethylamine [periplasm] => ADP [cytosol] + H+ [cytosol] + Phenethylamine [cytosol] + Phosphate [cytosol]
   Genes: k141_58_62

19. Siroheme transport via ABC system  periplasm to cytosol (SHEME2abcpp)
   ATP [cytosol] + H2O [cytosol] + Siroheme [periplasm] => ADP [cytosol] + H+ [cytosol] + Phosphate [cytosol] + Siroheme [cytosol]
   Genes: k141_144_18 and k141_158_21

20. Urea transport via ABC system (periplasm) (UREAabcpp)
   ATP [cytosol] + H2O [cytosol] + Urea [periplasm] => ADP [cytosol] + H+ [cytosol] + Phosphate [cytosol] + Urea [cytosol]
   Genes: (k141_158_34 and k141_179_137 and k141_179_139) or (k141_179_136 and k141_179_137 and k141_179_139)

21. Pentanesulfonate transport via ABC system  periplasm (pentso3abcpp)
   ATP [cytosol] + H2O [cytosol] + Pentanesulfonate [periplasm] => ADP [cytosol] + H+ [cytosol] + Pentanesulfonate [cytosol] + Phosphate [cytosol]
   Genes: (k141_69_36 and k141_69_37) or (k141_69_36 and k141_75_119)